Microbial metabolism in diverse environments - Salimicrobium sp. PL1-032A
KEGG pathway sapl01120
Organism: Salimicrobium sp. PL1-032A (Prokaryotes > Bacteria > Bacilli > Salimicrobium)
Genes are placed on KEGG's reference pathway by orthology. The organism may not use every step.
Only part of this genome's gene assignments is listed here.
Class: Pathway map

[Pentose phosphate pathway, non-oxidative phase, fructose-6P => ribose-5P (module M00007, complete in this genome)]
1. D-Fructose 6-phosphate + D-Glyceraldehyde 3-phosphate <=> D-Erythrose 4-phosphate + D-Xylulose 5-phosphate (R01067, EC 2.2.1.1). Catalysed by transketolase: tkt (U0355_07410).
2. D-Erythrose 4-phosphate + D-Fructose 6-phosphate <=> Sedoheptulose 7-phosphate + D-Glyceraldehyde 3-phosphate. Sedoheptulose 7-phosphate + D-Glyceraldehyde 3-phosphate <=> D-Erythrose 4-phosphate + D-Fructose 6-phosphate (R08575, EC 2.2.1.2). Catalysed by transaldolase: fsa (U0355_03040).
3. Sedoheptulose 7-phosphate + D-Glyceraldehyde 3-phosphate <=> D-Ribose 5-phosphate + D-Xylulose 5-phosphate (R01641, EC 2.2.1.1). Catalysed by transketolase: tkt.
4. D-Xylulose 5-phosphate <=> D-Ribulose 5-phosphate. D-Ribulose 5-phosphate <=> D-Xylulose 5-phosphate (R01529, EC 5.1.3.1). Catalysed by ribulose-phosphate 3-epimerase: rpe (U0355_07880).
5. D-Ribulose 5-phosphate <=> D-Ribose 5-phosphate. D-Ribose 5-phosphate <=> D-Ribulose 5-phosphate (R01056, EC 5.3.1.6). Catalysed by ribose 5-phosphate isomerase A: rpiA (U0355_02575).

[Ectoine biosynthesis, aspartate => ectoine (module M00033, complete in this genome)]
1. L-Aspartate <=> 4-Phospho-L-aspartate. ATP + L-Aspartate <=> ADP + 4-Phospho-L-aspartate (R00480, EC 2.7.2.4). Catalysed by aspartate kinase: dapG (U0355_07580).
2. 4-Phospho-L-aspartate <=> L-Aspartate 4-semialdehyde. L-Aspartate 4-semialdehyde + Orthophosphate + NADP+ <=> 4-Phospho-L-aspartate + NADPH + H+ (R02291, EC 1.2.1.11). Catalysed by aspartate-semialdehyde dehydrogenase: asd (U0355_07585).
3. L-Aspartate 4-semialdehyde <=> L-2,4-Diaminobutanoate. Reaction R06977.
4. L-2,4-Diaminobutanoate <=> N(gamma)-Acetyldiaminobutyrate. L-2,4-Diaminobutanoate + Acetyl-CoA <=> N(gamma)-Acetyldiaminobutyrate + CoA (R06978, EC 2.3.1.178). Catalysed by L-2,4-diaminobutyric acid acetyltransferase: ectA (U0355_08675).
5. N(gamma)-Acetyldiaminobutyrate <=> Ectoine. Reaction R06979.

[Assimilatory sulfate reduction, sulfate => H2S (module M00176, complete in this genome)]
1. Sulfate <=> Adenylyl sulfate. ATP + Sulfate <=> Diphosphate + Adenylyl sulfate (R00529, EC 2.7.7.4). Catalysed by bifunctional enzyme CysN/CysC: cysC (U0355_10565); sulfate adenylyltransferase subunit 2: cysD (U0355_10570).
2. Adenylyl sulfate <=> 3'-Phosphoadenylyl sulfate. ATP + Adenylyl sulfate <=> ADP + 3'-Phosphoadenylyl sulfate (R00509, EC 2.7.1.25). Catalysed by bifunctional enzyme CysN/CysC: cysC.
3. 3'-Phosphoadenylyl sulfate <=> Sulfite. Reaction R02021.
4. Sulfite <=> Hydrogen sulfide. Hydrogen sulfide + 3 NADP+ + 3 H2O <=> Sulfite + 3 NADPH + 3 H+ (R00858, EC 1.8.1.2). Catalysed by sulfite reductase (NADPH) hemoprotein beta-component: cysI (U0355_10575).

[CAM (Crassulacean acid metabolism), dark (module M00168, complete in this genome)]
1. Phosphoenolpyruvate + CO2 <=> Oxaloacetate. Orthophosphate + Oxaloacetate <=> H2O + Phosphoenolpyruvate + CO2 (R00345, EC 4.1.1.31). Catalysed by phosphoenolpyruvate carboxylase: ppc (U0355_12105).
2. Oxaloacetate <=> (S)-Malate. (S)-Malate + NAD+ <=> Oxaloacetate + NADH + H+ (R00342, EC 1.1.1.37). Catalysed by malate dehydrogenase: mdh (U0355_05470).

[Pentose phosphate pathway (Pentose phosphate cycle) (module M00004, partly present)]
1. beta-D-Glucose 6-phosphate <=> D-Glucono-1,5-lactone 6-phosphate. beta-D-Glucose 6-phosphate + NADP+ <=> D-Glucono-1,5-lactone 6-phosphate + NADPH + H+ (R02736, EC 1.1.1.363, 1.1.1.49). Catalysed by glucose-6-phosphate 1-dehydrogenase: zwf (U0355_09960). Alternatively: beta-D-Glucose 6-phosphate + NAD+ <=> D-Glucono-1,5-lactone 6-phosphate + NADH + H+ (R10907, EC 1.1.1.363). Catalysed by glucose-6-phosphate 1-dehydrogenase: zwf.
2. D-Glucono-1,5-lactone 6-phosphate <=> 6-Phospho-D-gluconate. Reaction R02035.
3. 6-Phospho-D-gluconate <=> D-Ribulose 5-phosphate. 6-Phospho-D-gluconate + NADP+ <=> D-Ribulose 5-phosphate + CO2 + NADPH + H+ (R01528, EC 1.1.1.44). Catalysed by 6-phosphogluconate dehydrogenase: gndA (U0355_08775). Alternatively: 6-Phospho-D-gluconate + NAD+ <=> D-Ribulose 5-phosphate + CO2 + NADH + H+ (R10221, EC 1.1.1.343). Catalysed by 6-phosphogluconate dehydrogenase: gndA.
4. D-Ribulose 5-phosphate <=> D-Xylulose 5-phosphate. Reaction R01529 (rpe), as in step 4 of module M00007.
5. From the product of step 3: D-Ribulose 5-phosphate <=> D-Ribose 5-phosphate. Reaction R01056 (rpiA), as in step 5 of module M00007.
6. D-Ribose 5-phosphate + D-Xylulose 5-phosphate <=> Sedoheptulose 7-phosphate + D-Glyceraldehyde 3-phosphate. Reaction R01641 (tkt), as in step 3 of module M00007.
7. Sedoheptulose 7-phosphate + D-Glyceraldehyde 3-phosphate <=> D-Erythrose 4-phosphate + D-Fructose 6-phosphate. Reaction R08575 (fsa), as in step 2 of module M00007.
8. D-Erythrose 4-phosphate + D-Xylulose 5-phosphate <=> D-Fructose 6-phosphate + D-Glyceraldehyde 3-phosphate. Reaction R01067 (tkt), as in step 1 of module M00007.
9. D-Fructose 6-phosphate <=> alpha-D-Glucose 6-phosphate. Reaction R13199.
10. alpha-D-Glucose 6-phosphate <=> beta-D-Glucose 6-phosphate. Reaction R02739.

[Reductive citrate cycle (Arnon-Buchanan cycle) (module M00173, partly present)]
1. Acetyl-CoA <=> Pyruvate. Reaction R01196 or R10866.
2. Pyruvate <=> Phosphoenolpyruvate. ATP + Pyruvate + Orthophosphate <=> AMP + Phosphoenolpyruvate + Diphosphate (R00206, EC 2.7.9.1). Catalysed by pyruvate, orthophosphate dikinase: ppdK (U0355_10385).
3. Phosphoenolpyruvate <=> Oxaloacetate. Reaction R00345 (ppc), as in step 1 of module M00168.
4. Oxaloacetate <=> (S)-Malate. Reaction R00342 (mdh), as in step 2 of module M00168.
5. (S)-Malate <=> Fumarate. (S)-Malate <=> Fumarate + H2O (R01082, EC 4.2.1.2). Catalysed by fumarate hydratase, class II: fumC (U0355_11305).
6. Fumarate <=> Succinate. Quinone + Succinate <=> Hydroquinone + Fumarate (R02164, EC 1.3.5.1). Catalysed by succinate dehydrogenase flavoprotein subunit: sdhA (U0355_05665); succinate dehydrogenase iron-sulfur subunit: sdhB (U0355_05670).
7. Succinate <=> Succinyl-CoA. ATP + Succinate + CoA <=> ADP + Orthophosphate + Succinyl-CoA (R00405, EC 6.2.1.5). Catalysed by succinyl-CoA synthetase alpha subunit: sucD (U0355_07725); succinyl-CoA synthetase beta subunit: sucC (U0355_07730).
8. Succinyl-CoA <=> 2-Oxoglutarate. Reaction R01197.
9. 2-Oxoglutarate <=> Isocitrate. Isocitrate + NADP+ <=> 2-Oxoglutarate + CO2 + NADPH + H+ (R00267, EC 1.1.1.42). Catalysed by isocitrate dehydrogenase: icd (U0355_05465).
10. Isocitrate <=> cis-Aconitate. Isocitrate <=> cis-Aconitate + H2O (R01900, EC 4.2.1.3). Catalysed by aconitate hydratase A / 2-methylisocitrate dehydratase: acnA (U0355_07385).
11. cis-Aconitate <=> Citrate. Citrate <=> cis-Aconitate + H2O (R01325, EC 4.2.1.3). Catalysed by aconitate hydratase A / 2-methylisocitrate dehydratase: acnA.
12. Citrate <=> (3S)-Citryl-CoA. Reaction R01322.
13. (3S)-Citryl-CoA <=> Oxaloacetate + Acetyl-CoA. Reaction R00354.

[Further reactions]
- Acetyl-CoA <=> Malonyl-CoA. ATP + Acetyl-CoA + HCO3- <=> ADP + Orthophosphate + Malonyl-CoA (R00742, EC 6.4.1.2). Catalysed by acetyl-CoA carboxylase carboxyl transferase subunit beta: accD (U0355_05435); acetyl-CoA carboxylase biotin carboxyl carrier protein: accB (U0355_06550).
- Propanoyl-CoA <=> (S)-Methylmalonyl-CoA. ATP + Propanoyl-CoA + HCO3- <=> ADP + Orthophosphate + (S)-Methylmalonyl-CoA (R01859, EC 6.4.1.3). Catalysed by propionyl-CoA carboxylase beta subunit: U0355_06695.
- Isocitrate <=> Oxalosuccinate. Isocitrate + NADP+ <=> Oxalosuccinate + NADPH + H+ (R01899, EC 1.1.1.42). Catalysed by isocitrate dehydrogenase: icd.
- Oxalosuccinate <=> 2-Oxoglutarate. Oxalosuccinate <=> 2-Oxoglutarate + CO2 (R00268, EC 1.1.1.42). Catalysed by isocitrate dehydrogenase: icd.
- D-Glyceraldehyde 3-phosphate <=> Glycerone phosphate (R01015, EC 5.3.1.1). Catalysed by triosephosphate isomerase (TIM): tpiA (U0355_04495).
- Glycine <=> L-Serine. 5,10-Methylenetetrahydrofolate + Glycine + H2O <=> Tetrahydrofolate + L-Serine (R00945, EC 2.1.2.1). Catalysed by glycine hydroxymethyltransferase: glyA (U0355_03095).
- D-Glycerate <=> 2-Phospho-D-glycerate. D-Glycerate + ATP <=> 2-Phospho-D-glycerate + ADP (R08572, EC 2.7.1.165). Catalysed by glycerate 2-kinase: U0355_12725.
- 2-Phospho-D-glycerate <=> Phosphoenolpyruvate. 2-Phospho-D-glycerate <=> Phosphoenolpyruvate + H2O (R00658, EC 4.2.1.11). Catalysed by enolase 1/2/3: eno (U0355_04505).
- Acetyl phosphate <=> Acetyl-CoA. Acetyl-CoA + Orthophosphate <=> CoA + Acetyl phosphate (R00230, EC 2.3.1.8). Catalysed by phosphate acetyltransferase: pta (U0355_02935).
- 10-Formyltetrahydrofolate <=> 5,10-Methenyltetrahydrofolate. 5,10-Methenyltetrahydrofolate + H2O <=> 10-Formyltetrahydrofolate + H+ (R01655, EC 3.5.4.9). Catalysed by methylenetetrahydrofolate dehydrogenase (NADP+) / methenyltetrahydrofolate cyclohydrolase: folD (U0355_06570).
- 5,10-Methenyltetrahydrofolate <=> 5,10-Methylenetetrahydrofolate. 5,10-Methylenetetrahydrofolate + NADP+ <=> 5,10-Methenyltetrahydrofolate + NADPH (R01220, EC 1.5.1.5). Catalysed by methylenetetrahydrofolate dehydrogenase (NADP+) / methenyltetrahydrofolate cyclohydrolase: folD.
- (2R)-3-Sulfolactate <=> 3-Sulfopyruvate. (2R)-3-Sulfolactate + NAD+ <=> 3-Sulfopyruvate + NADH + H+ (R07136, EC 1.1.1.37). Catalysed by malate dehydrogenase: mdh.
- D-Fructose 6-phosphate <=> D-Fructose 1,6-bisphosphate. ATP + D-Fructose 6-phosphate <=> ADP + D-Fructose 1,6-bisphosphate (R00756, EC 2.7.1.11). Catalysed by 6-phosphofructokinase 1: pfkA (U0355_05445).
- (Z)-But-2-ene-1,2,3-tricarboxylate <=> (2S,3R)-3-Hydroxybutane-1,2,3-tricarboxylate. (2S,3R)-3-Hydroxybutane-1,2,3-tricarboxylate <=> (Z)-But-2-ene-1,2,3-tricarboxylate + H2O (R04425, EC 4.2.1.99). Catalysed by aconitate hydratase A / 2-methylisocitrate dehydratase: acnA.
- Acetaldehyde <=> Acetate. Acetaldehyde + NAD+ + H2O <=> Acetate + NADH + H+ (R00710, EC 1.2.1.3). Catalysed by aldehyde dehydrogenase (NAD+): U0355_06710.
- Glycolaldehyde <=> Glycolate. Glycolaldehyde + NAD+ + H2O <=> Glycolate + NADH + H+ (R01333, EC 1.2.1.21). Catalysed by lactaldehyde dehydrogenase / glycolaldehyde dehydrogenase: aldA (U0355_12180).
- Pyruvate <=> Phosphoenolpyruvate. ATP + Pyruvate <=> ADP + Phosphoenolpyruvate (R00200, EC 2.7.1.40). Catalysed by pyruvate kinase: pyk (U0355_05450).
- Pyruvate <=> Acetyl-CoA. Pyruvate + CoA + NAD+ <=> Acetyl-CoA + CO2 + NADH + H+ (R00209, EC 1.2.1.104). Catalysed by pyruvate dehydrogenase E1 component subunit alpha: pdhA (U0355_08305); pyruvate dehydrogenase E1 component subunit beta: U0355_08300; dihydrolipoyl dehydrogenase: lpdA (U0355_06655), lpdA (U0355_08290).
- 2-Oxoglutarate <=> Succinyl-CoA. 2-Oxoglutarate + CoA + NAD+ <=> Succinyl-CoA + CO2 + NADH + H+ (R08549, EC 1.2.1.105). Catalysed by dihydrolipoyl dehydrogenase: lpdA; 2-oxoglutarate dehydrogenase E2 component (dihydrolipoamide succinyltransferase): odhB (U0355_11515).
- L-Glutamyl-tRNA(Glu) <=> (S)-4-Amino-5-oxopentanoate. L-Glutamyl-tRNA(Glu) + NADPH + H+ <=> (S)-4-Amino-5-oxopentanoate + tRNA(Glu) + NADP+ (R04109, EC 1.2.1.70). Catalysed by glutamyl-tRNA reductase: hemA (U0355_05755).
- 5-Aminolevulinate <=> Porphobilinogen. 2 5-Aminolevulinate <=> Porphobilinogen + 2 H2O (R00036, EC 4.2.1.24). Catalysed by porphobilinogen synthase: hemB (U0355_05775).
- Porphobilinogen <=> Hydroxymethylbilane. 4 Porphobilinogen + H2O <=> Hydroxymethylbilane + 4 Ammonia (R00084, EC 2.5.1.61). Catalysed by hydroxymethylbilane synthase: hemC (U0355_05765).
- Isocitrate <=> Glyoxylate. Isocitrate <=> Succinate + Glyoxylate (R00479, EC 4.1.3.1). Catalysed by isocitrate/methylisocitrate lyase: aceA (U0355_08590).
- 3-Phospho-D-glycerate <=> 3-Phosphonooxypyruvate. 3-Phospho-D-glycerate + NAD+ <=> 3-Phosphonooxypyruvate + NADH + H+ (R01513, EC 1.1.1.95). Catalysed by D-3-phosphoglycerate dehydrogenase / 2-oxoglutarate reductase: serA (U0355_01035).
- Glycerone phosphate <=> Methylglyoxal. Glycerone phosphate <=> Methylglyoxal + Orthophosphate (R01016, EC 4.2.3.3). Catalysed by methylglyoxal synthase: mgsA (U0355_07060).
- L-Serine <=> O-Acetyl-L-serine. L-Serine + Acetyl-CoA <=> O-Acetyl-L-serine + CoA (R00586, EC 2.3.1.30). Catalysed by serine O-acetyltransferase: cysE (U0355_00370).
- Hydrogen sulfide + O-Acetyl-L-serine <=> Acetate + L-Cysteine. O-Acetyl-L-serine + Hydrogen sulfide <=> L-Cysteine + Acetate (R00897, EC 2.5.1.47). Catalysed by cysteine synthase: cysK (U0355_00525), cysK (U0355_02505).
- L-Serine <=> 5,10-Methylenetetrahydromethanopterin. L-Serine + 5,6,7,8-Tetrahydromethanopterin <=> 5,10-Methylenetetrahydromethanopterin + Glycine + H2O (R09099, EC 2.1.2.1). Catalysed by glycine hydroxymethyltransferase: glyA.
- 2-Phospho-D-glycerate <=> 3-Phospho-D-glycerate (R01518, EC 5.4.2.11, 5.4.2.12). Catalysed by 2,3-bisphosphoglycerate-dependent phosphoglycerate mutase: U0355_07240; 2,3-bisphosphoglycerate-independent phosphoglycerate mutase: gpmI (U0355_04500).
- L-Aspartate 4-semialdehyde <=> (2S,4S)-4-Hydroxy-2,3,4,5-tetrahydrodipicolinate. L-Aspartate 4-semialdehyde + Pyruvate <=> (2S,4S)-4-Hydroxy-2,3,4,5-tetrahydrodipicolinate + H2O (R10147, EC 4.3.3.7). Catalysed by 4-hydroxy-tetrahydrodipicolinate synthase: dapA (U0355_07575), dapA (U0355_10685).
- Ammonia <=> L-Glutamine. ATP + L-Glutamate + Ammonia <=> ADP + Orthophosphate + L-Glutamine (R00253, EC 6.3.1.2). Catalysed by glutamine synthetase: glnA (U0355_07430).
- Acrylic acid <=> Acrylamide. Acrylic acid + Ammonia <=> Acrylamide + H2O (R05551, EC 3.5.1.4). Catalysed by amidase: U0355_03910.
- 3'-Phosphoadenylyl sulfate <=> Adenylyl sulfate. 3'-Phosphoadenylyl sulfate + H2O <=> Adenylyl sulfate + Orthophosphate (R00508, EC 3.1.3.7). Catalysed by 3'(2'), 5'-bisphosphate nucleotidase: cysQ (U0355_04230).
- D-Glucose 1-phosphate <=> UDP-glucose. UTP + D-Glucose 1-phosphate <=> Diphosphate + UDP-glucose (R00289, EC 2.7.7.9). Catalysed by UTP--glucose-1-phosphate uridylyltransferase: galU (U0355_03245), galU (U0355_03335), galU (U0355_04260).
- Ethanol <=> Acetaldehyde. Ethanol + NAD+ <=> Acetaldehyde + NADH + H+ (R00754, EC 1.1.1.1). Catalysed by alcohol dehydrogenase, propanol-preferring: adhP (U0355_01145).
- beta-D-Glucose <=> beta-D-Glucose 6-phosphate. ATP + beta-D-Glucose <=> ADP + beta-D-Glucose 6-phosphate (R01600, EC 2.7.1.2). Catalysed by glucokinase: U0355_03670, U0355_06450.
- alpha-D-Glucose <=> alpha-D-Glucose 6-phosphate. ATP + alpha-D-Glucose <=> ADP + alpha-D-Glucose 6-phosphate (R01786, EC 2.7.1.2). Catalysed by glucokinase: U0355_03670, U0355_06450.
- Benzoyl phosphate <=> Benzoate. Benzoyl phosphate + H2O <=> Benzoate + Orthophosphate (R01421, EC 3.6.1.7). Catalysed by acylphosphatase: U0355_07250.
- L-Homoserine <=> O-Phospho-L-homoserine. ATP + L-Homoserine <=> ADP + O-Phospho-L-homoserine (R01771, EC 2.7.1.39). Catalysed by homoserine kinase: thrB (U0355_04130).
- L-Homoserine <=> O-Succinyl-L-homoserine. Succinyl-CoA + L-Homoserine <=> CoA + O-Succinyl-L-homoserine (R01777, EC 2.3.1.46). Catalysed by homoserine O-acetyltransferase/O-succinyltransferase: U0355_02590.
- (S)-Lactaldehyde <=> (S)-Lactate. (S)-Lactaldehyde + NAD+ + H2O <=> (S)-Lactate + NADH + H+ (R01446, EC 1.2.1.22). Catalysed by lactaldehyde dehydrogenase / glycolaldehyde dehydrogenase: aldA.
- (S)-Lactate <=> Pyruvate. (S)-Lactate + NAD+ <=> Pyruvate + NADH + H+ (R00703, EC 1.1.1.27). Catalysed by L-lactate dehydrogenase: U0355_12615.
- LL-2,6-Diaminoheptanedioate <=> meso-2,6-Diaminoheptanedioate (R02735, EC 5.1.1.7). Catalysed by diaminopimelate epimerase: dapF (U0355_08600).
- meso-2,6-Diaminoheptanedioate <=> L-Lysine. meso-2,6-Diaminoheptanedioate <=> L-Lysine + CO2 (R00451, EC 4.1.1.20). Catalysed by diaminopimelate decarboxylase: lysA (U0355_06785).
- 2-Carboxy-2,5-dihydro-5-oxofuran-2-acetate <=> 2-Oxo-2,3-dihydrofuran-5-acetate. 2-Carboxy-2,5-dihydro-5-oxofuran-2-acetate <=> 2-Oxo-2,3-dihydrofuran-5-acetate + CO2 (R03470, EC 4.1.1.44). Catalysed by 4-carboxymuconolactone decarboxylase: U0355_03820.
- O-Phospho-L-serine <=> 3-Phosphonooxypyruvate. O-Phospho-L-serine + 2-Oxoglutarate <=> 3-Phosphonooxypyruvate + L-Glutamate (R04173, EC 2.6.1.52). Catalysed by phosphoserine aminotransferase: serC (U0355_01965).
- 2,3,4,5-Tetrahydrodipicolinate <=> (2S,4S)-4-Hydroxy-2,3,4,5-tetrahydrodipicolinate. 2,3,4,5-Tetrahydrodipicolinate + NAD+ + H2O <=> (2S,4S)-4-Hydroxy-2,3,4,5-tetrahydrodipicolinate + NADH + H+ (R04198, EC 1.17.1.8). Catalysed by 4-hydroxy-tetrahydrodipicolinate reductase: dapB (U0355_07055).
- 2,3,4,5-Tetrahydrodipicolinate <=> (2S,4S)-4-Hydroxy-2,3,4,5-tetrahydrodipicolinate. 2,3,4,5-Tetrahydrodipicolinate + NADP+ + H2O <=> (2S,4S)-4-Hydroxy-2,3,4,5-tetrahydrodipicolinate + NADPH + H+ (R04199, EC 1.17.1.8). Catalysed by 4-hydroxy-tetrahydrodipicolinate reductase: dapB.
- Chloroacetaldehyde <=> Chloroacetic acid. Chloroacetaldehyde + NAD+ + H2O <=> Chloroacetic acid + NADH + H+ (R05286, EC 1.2.1.3). Catalysed by aldehyde dehydrogenase (NAD+): U0355_06710.
- Chloroacetic acid <=> Glycolate. Chloroacetic acid + H2O <=> Glycolate + Hydrochloric acid (R05287, EC 3.8.1.2). Catalysed by 2-haloacid dehalogenase: U0355_10045.
- trans-3-Chloro-2-propene-1-ol <=> trans-3-Chloroallyl aldehyde. trans-3-Chloro-2-propene-1-ol + NAD+ <=> trans-3-Chloroallyl aldehyde + NADH + H+ (R05233, EC 1.1.1.1). Catalysed by alcohol dehydrogenase, propanol-preferring: adhP.
- trans-3-Chloroallyl aldehyde <=> trans-3-Chloroacrylic acid. trans-3-Chloroallyl aldehyde + H2O <=> trans-3-Chloroacrylic acid + 2 H+ (R05237, EC 1.2.1.3). Catalysed by aldehyde dehydrogenase (NAD+): U0355_06710.
- cis-3-Chloro-2-propene-1-ol <=> cis-3-Chloroallyl aldehyde. cis-3-Chloro-2-propene-1-ol + NAD+ <=> cis-3-Chloroallyl aldehyde + NADH + H+ (R05234, EC 1.1.1.1). Catalysed by alcohol dehydrogenase, propanol-preferring: adhP.
- cis-3-Chloroallyl aldehyde <=> cis-3-Chloroacrylic acid. cis-3-Chloroallyl aldehyde + H2O <=> cis-3-Chloroacrylic acid + 2 H+ (R05238, EC 1.2.1.3). Catalysed by aldehyde dehydrogenase (NAD+): U0355_06710.
- 1-Hydroxymethylnaphthalene <=> 1-Naphthaldehyde. 1-Hydroxymethylnaphthalene + NAD+ <=> 1-Naphthaldehyde + NADH + H+ (R06917, EC 1.1.1.1). Catalysed by alcohol dehydrogenase, propanol-preferring: adhP.
- (2-Naphthyl)methanol <=> 2-Naphthaldehyde. (2-Naphthyl)methanol + NAD+ <=> 2-Naphthaldehyde + NADH + H+ (R06927, EC 1.1.1.1). Catalysed by alcohol dehydrogenase, propanol-preferring: adhP.
- 2-Phenylacetamide <=> Phenylacetic acid. 2-Phenylacetamide + H2O <=> Phenylacetic acid + Ammonia (R02540, EC 3.5.1.4). Catalysed by amidase: U0355_03910.
- Benzamide <=> Benzoate. Benzamide + H2O <=> Benzoate + Ammonia (R05590, EC 3.5.1.4). Catalysed by amidase: U0355_03910.

[Modules complete in this genome]
- Ectoine biosynthesis, aspartate => ectoine (M00033)
- Pentose phosphate pathway, non-oxidative phase, fructose-6P => ribose-5P (M00007)
- Assimilatory sulfate reduction, sulfate => H2S (M00176)
- Phosphate acetyltransferase-acetate kinase pathway, acetyl-CoA => acetate (M00579)
- CAM (Crassulacean acid metabolism), dark (M00168)
